Path2Models BMID000000140372: Polycyclic aromatic hydrocarbon degradation
Organism: Cryptococcus neoformans var. neoformans serotype D (strain JEC21 / ATCC MYA-565)
2 reactions and 2 genes.
The model assigns no subsystems; reactions are grouped by the KEGG pathway of their KEGG reaction, so a group may be only a fragment of its pathway. Arrows are two-way because the pipeline did not curate directions.

reaction | equation | compartment | EC | gene rule | PMID
MNXR7212_i: salicylate,NADH:oxygen oxidoreductase (1-hydroxylating, decarboxylating) | 2 H(+) + NADH(2-) + salicylate + dioxygen <=> CO(2) + catechol + H2O + NAD(+) | intracellular | 1.14.13.1 | CNA05260 or CNA08200 | -
MNXR16236_i: 1-hydroxy-2-naphthoate,NADH:oxygen oxidoreductase (2-hydroxylating, decarboxylating) | 2 H(+) + NADH(2-) + 1-hydroxy-2-naphthoate + dioxygen <=> CO(2) + H2O + NAD(+) + naphthalene-1,2-diol | intracellular | 1.14.13.1, 1.14.13.135 | CNA05260 or CNA08200 | -

Genes: CNA05260, CNA08200